Inorganic Ion Transport and Metabolism in an organism or community that the file does not name
Subsystem of SRR9205966.asm1 (Gibbons-Lab/2021_microbiome_course_data), a genome-scale metabolic model of an organism or community that the file does not name. It holds 51 reactions and 35 genes.
The model file names no subsystems; reactions are grouped by the subsystem or pathway that their identifiers have in BiGG, VMH, KEGG or MetaCyc, so a group may be only a fragment of its pathway.

1. Calcium / sodium antiporter (1:1) (CAt6pp)
   Calcium [cytosol] + Sodium [periplasm] <=> Calcium [periplasm] + Sodium [cytosol]
   Genes: k141_1_25
   Rhea 29255, 29256; MetaNetX MNXR96460

2. Iron (II) transport via ABC system (periplasm) (FE2abcpp)
   ATP [cytosol] + Fe2+ [periplasm] + H2O [cytosol] => ADP [cytosol] + Fe2+ [cytosol] + H+ [cytosol] + Phosphate [cytosol]
   Genes: k141_47_44 or (k141_50_77 and k141_75_40)
   MetaNetX MNXR99504

3. Ferroxidase (FEROc), EC 1.16.3.1
   4 Fe2+ + 4 H+ + O2 => 4 Iron (Fe3+) + 2 H2O  (cytosol)
   Genes: k141_23_39
   Rhea 11148, 11149; KEGG R00078; MetaNetX MNXR99561

4. Iron (II) transport in via proton symport (periplasm) (FE2t2pp)
   Fe2+ [periplasm] + H+ [periplasm] => Fe2+ [cytosol] + H+ [cytosol]
   Genes: k141_40_2
   Rhea 29579, 29580; MetaNetX MNXR99501

5. Iron (+2) transport in via permease (no H+) (FE2tpp)
   Fe2+ [periplasm] => Fe2+ [cytosol]
   Genes: k141_1_24
   Rhea 28486, 28487; MetaNetX MNXR99505

6. Iron transport from ferric-dicitrate via ABC system (periplasm) (FE3DCITabcpp)
   ATP [cytosol] + Fe(III)dicitrate [periplasm] + H2O [cytosol] => ADP [cytosol] + 2 Citrate [cytosol] + Iron (Fe3+) [cytosol] + H+ [cytosol] + Phosphate [cytosol]
   Genes: k141_55_45 or (k141_50_76 and k141_50_77)
   MetaNetX MNXR99508

7. Fe-enterobactin transport via ABC system (periplasm) (FEENTERabcpp), EC 3.6.3.34
   ATP [cytosol] + Fe-enterobactin [periplasm] + H2O [cytosol] => ADP [cytosol] + Fe-enterobactin [cytosol] + H+ [cytosol] + Phosphate [cytosol]
   Genes: k141_50_76 and k141_50_77
   MetaNetX MNXR99546

8. Fe-enterobactin reduction (Fe(III)-unloading) (FEENTERR2)
   2 Fe-enterobactin + Reduced FMN => 2 Enterochelin + 2 Fe2+ + FMN C17H19N4O9P + 2 H+  (cytosol)
   MetaNetX MNXR99544

9. Enterochelin transport (secretion periplasm) (FEENTERtex)
   Enterochelin [periplasm] + H+ [periplasm] => Enterochelin [extracellular space] + H+ [cytosol]
   MetaNetX MNXR99548

10. Ferroxidase (FEROpp), EC 1.16.3.1
   4 Fe2+ + 4 H+ + O2 => 4 Iron (Fe3+) + 2 H2O  (periplasm)
   Rhea 11148, 11149; KEGG R00078; MetaNetX MNXR99561

11. Iron (III) transport via ABC system (periplasm to cytoplasm) (FE3abcpp), EC 3.6.3.30
   ATP [cytosol] + Iron (Fe3+) [periplasm] + H2O [cytosol] => ADP [cytosol] + Iron (Fe3+) [cytosol] + H+ [cytosol] + Phosphate [cytosol]
   Genes: k141_73_46 or (k141_55_45 and k141_73_46)
   Rhea 12332, 12333; MetaNetX MNXR99525

12. Mercury (Hg+2) ABC transporter (periplasm) (HG2abcpp)
   ATP [cytosol] + H2O [cytosol] + Mercury charged 2 [cytosol] => ADP [cytosol] + H+ [cytosol] + Mercury charged 2 [periplasm] + Phosphate [cytosol]
   Genes: k141_57_93 or k141_64_146
   MetaNetX MNXR100623

13. Magnesium (+2) transport in via diffusion (MG2tpp)
   Magnesium [periplasm] => Magnesium [cytosol]
   Genes: k141_43_157
   Rhea 29827, 29828; MetaNetX MNXR101507

14. Magnesium (Mg+2) ABC transporter (ubtake, periplasm) (MG2uabcpp), EC 3.6.3.2
   ATP [cytosol] + H2O [cytosol] + Magnesium [periplasm] => ADP [cytosol] + H+ [cytosol] + Magnesium [cytosol] + Phosphate [cytosol]
   Genes: k141_12_86 or k141_1_181
   Rhea 10260, 10261; MetaNetX MNXR101505

15. Nitrious oxide transport (diffusion) (N2Otpp)
   Nitrous oxide [periplasm] <=> Nitrous oxide [cytosol]
   Genes: none (spontaneous)
   MetaNetX MNXR101797

16. Sodium proton antiporter (H:NA is 2) (periplasm) (NAt3_2pp)
   2 H+ [periplasm] + Sodium [cytosol] => 2 H+ [cytosol] + Sodium [periplasm]
   Genes: k141_1_147
   Rhea 29251, 29252; MetaNetX MNXR101915

17. Sodium transport out via proton antiport (cytoplasm to periplasm) (NAt3pp)
   H+ [periplasm] + Sodium [cytosol] => H+ [cytosol] + Sodium [periplasm]
   Genes: k141_14_42 or k141_1_110
   Rhea 29419, 29420; MetaNetX MNXR101803

18. Ammonia reversible transport (periplasm) (NH4tpp)
   Ammonium [periplasm] <=> Ammonium [cytosol]
   Genes: none (spontaneous)
   Rhea 28747, 28748; MetaNetX MNXR101950

19. O2 transport via diffusion (periplasm) (O2tpp)
   O2 [periplasm] <=> O2 [cytosol]
   Genes: none (spontaneous)
   MetaNetX MNXR102090

20. Phosphate reversible transport via symport (periplasm) (PIt2rpp)
   H+ [periplasm] + Phosphate [periplasm] => H+ [cytosol] + Phosphate [cytosol]
   Rhea 29939, 29940; MetaNetX MNXR102872

21. Salmochelin S4 Fe III transport via ABC system periplasm (SALCHS4FEabcpp)
   ATP [cytosol] + H2O [cytosol] + Salmochelin-S4-Fe-III [periplasm] => ADP [cytosol] + H+ [cytosol] + Phosphate [cytosol] + Salmochelin-S4-Fe-III [cytosol]
   Genes: k141_50_76 and k141_50_77
   MetaNetX MNXR104256

22. Salmochelin S4 Fe III reduction Fe III unloading (SALCHS4FER1)
   FADH2 + 2 Salmochelin-S4-Fe-III => FAD + 2 Fe2+ + 4 H+ + 2 Salmochelin-S4  (cytosol)
   MetaNetX MNXR104253

23. Salmochelin S4 transport secretion periplasm (SALCHS4tex)
   H+ [periplasm] + Salmochelin-S4 [periplasm] => H+ [cytosol] + Salmochelin-S4 [extracellular space]
   MetaNetX MNXR104261

24. Sulfate transport in via proton symport (periplasm to cytoplasm) (SO4t2pp)
   H+ [periplasm] + Sulfate [periplasm] => H+ [cytosol] + Sulfate [cytosol]
   Genes: k141_14_55
   Rhea 28574, 28575; MetaNetX MNXR104466

25. Sulfate transport via ABC system (periplasm) (SULabcpp), EC 3.6.3.25
   ATP [cytosol] + H2O [cytosol] + Sulfate [periplasm] => ADP [cytosol] + H+ [cytosol] + Phosphate [cytosol] + Sulfate [cytosol]
   Genes: k141_31_29 or k141_49_202
   Rhea 10192, 10193; MetaNetX MNXR104655

26. Thiosulfate transport via ABC system (periplasm) (TSULabcpp), EC 3.6.3.25
   ATP [cytosol] + H2O [cytosol] + Thiosulfate [periplasm] => ADP [cytosol] + H+ [cytosol] + Phosphate [cytosol] + Thiosulfate [cytosol]
   Genes: k141_31_29 or k141_49_202
   Rhea 29871, 29872; MetaNetX MNXR104964

27. Cadmium (Cd+2) ABC transporter (periplasm) (CD2abcpp), EC 3.6.3.3, 3.6.3.46
   ATP [cytosol] + Cadmium [cytosol] + H2O [cytosol] => ADP [cytosol] + Cadmium [periplasm] + H+ [cytosol] + Phosphate [cytosol]
   Genes: k141_57_93 or k141_64_146
   Rhea 12132, 12133; MetaNetX MNXR96495

28. Cadmium (+2) transport in via permease (no H+) (CD2tpp)
   Cadmium [periplasm] => Cadmium [cytosol]
   Genes: k141_1_24
   Rhea 28707, 28708; MetaNetX MNXR96499

29. Cadmium (Cd+2) transport out via proton antiport (periplasm) (CD2t3pp)
   Cadmium [cytosol] + H+ [periplasm] => Cadmium [periplasm] + H+ [cytosol]
   Genes: k141_57_34
   Rhea 28739, 28740; MetaNetX MNXR96497

30. Chloride transport out via proton antiport (2:1) (periplasm) (CLt3_2pp)
   2 Chloride [cytosol] + H+ [periplasm] => 2 Chloride [periplasm] + H+ [cytosol]
   Genes: k141_30_84
   Rhea 29567, 29568; MetaNetX MNXR96796

31. Chloride ion transport in via diffusion (periplasm) (CLtipp)
   Chloride [periplasm] => Chloride [cytosol]
   Genes: k141_30_84

32. Cobalt (Co+2) ABC transporter (periplasm) (COBALT2abcpp)
   ATP [cytosol] + Co2+ [cytosol] + H2O [cytosol] => ADP [cytosol] + Co2+ [periplasm] + H+ [cytosol] + Phosphate [cytosol]
   Genes: k141_30_15 or k141_57_93 or k141_64_146
   Rhea 32779, 32780; MetaNetX MNXR96819

33. Cobalt transport in via permease (no H+) (COBALT2tpp)
   Co2+ [periplasm] => Co2+ [cytosol]
   Genes: k141_1_24 or k141_43_157
   Rhea 28578, 28579; MetaNetX MNXR96821

34. Cobalt (Co+2) transport out via proton antiport (periplasm) (COBALT2t3pp)
   Co2+ [cytosol] + H+ [periplasm] => Co2+ [periplasm] + H+ [cytosol]
   Genes: k141_57_34
   MetaNetX MNXR96820

35. Cobalt II transport via ABC system periplasm I (Cobalt2abcppI)
   ATP [cytosol] + Co2+ [periplasm] + H2O [cytosol] => ADP [cytosol] + Co2+ [cytosol] + H+ [cytosol] + Phosphate [cytosol]
   Genes: k141_30_15 or k141_57_88
   Rhea 32779, 32780; MetaNetX MNXR96862

36. Copper (Cu+2) ABC transporter (periplasm) (CU2abcpp), EC 3.6.3.4
   ATP [cytosol] + Copper [cytosol] + H2O [cytosol] => ADP [cytosol] + Copper [periplasm] + H+ [cytosol] + Phosphate [cytosol]
   Genes: k141_57_93 or k141_64_146
   Rhea 10376, 10377; MetaNetX MNXR96950

37. Copper transport in via permease (no H+) (CU2tpp)
   Copper [periplasm] => Copper [cytosol]
   Genes: k141_1_24
   Rhea 28703, 28704; MetaNetX MNXR96951

38. Potassium ABC transporter (periplasm) (Kabcpp), EC 3.6.3.10, 3.6.3.12
   ATP [cytosol] + H2O [cytosol] + Potassium [periplasm] => ADP [cytosol] + H+ [cytosol] + Potassium [cytosol] + Phosphate [cytosol]
   Genes: (k141_64_146 and k141_64_147) or (k141_64_143 and k141_64_146 and k141_64_147) or (k141_64_145 and k141_64_146 and k141_64_147)
   Rhea 16777, 16778; MetaNetX MNXR100657

39. Potassium transport out via proton antiport (periplasm) (Kt3pp)
   H+ [periplasm] + Potassium [cytosol] => H+ [cytosol] + Potassium [periplasm]
   Genes: k141_46_34 or k141_51_14
   Rhea 29467, 29468; MetaNetX MNXR100939

40. Potassium transport in via proton symport (periplasm) (Kt2pp)
   H+ [periplasm] + Potassium [periplasm] => H+ [cytosol] + Potassium [cytosol]
   Genes: k141_12_36 or k141_75_35 or (k141_12_36 and k141_75_35)
   Rhea 28490, 28491; MetaNetX MNXR100951

41. Manganese (Mn+2) transport out via proton antiport (periplasm) (MN2t3pp)
   H+ [periplasm] + Manganese [cytosol] => H+ [cytosol] + Manganese [periplasm]
   Genes: k141_57_34
   MetaNetX MNXR101669

42. Manganese transport in via permease (no H+) (MN2tpp)
   Manganese [periplasm] => Manganese [cytosol]
   Genes: k141_1_24
   Rhea 28699, 28700; MetaNetX MNXR101670

43. Manganese Mn2 transport via ABC system periplasm (MNabc_1), EC 3.6.3.35
   ATP [cytosol] + H2O [cytosol] + Manganese [periplasm] => ADP [cytosol] + H+ [cytosol] + Manganese [cytosol] + Phosphate [cytosol]
   Genes: k141_49_79 or k141_75_100 or (k141_50_77 and k141_75_40) or (k141_75_100 and k141_75_40)
   Rhea 17365, 17366; MetaNetX MNXR101680

44. Nickle (Ni+2) ABC transporter (periplasm) (NI2abcpp), EC 3.6.3.24
   ATP [cytosol] + H2O [cytosol] + Nickel [cytosol] => ADP [cytosol] + H+ [cytosol] + Nickel [periplasm] + Phosphate [cytosol]
   Genes: k141_57_93 or k141_64_146
   Rhea 15557, 15558; MetaNetX MNXR101955

45. Nickel (+2) transport in via permease (no H+) (NI2tpp)
   Nickel [periplasm] => Nickel [cytosol]
   Genes: k141_43_157
   Rhea 29831, 29832; MetaNetX MNXR101958

46. Nickle (Ni+2) transport out via proton antiport (periplasm) (NI2t3pp)
   H+ [periplasm] + Nickel [cytosol] => H+ [cytosol] + Nickel [periplasm]
   Genes: k141_57_34
   MetaNetX MNXR101956

47. Nickel transport via ABC system (uptake, periplasm) (NI2uabcpp), EC 3.6.3.24
   ATP [cytosol] + H2O [cytosol] + Nickel [periplasm] => ADP [cytosol] + H+ [cytosol] + Nickel [cytosol] + Phosphate [cytosol]
   Genes: k141_30_15 or k141_72_2
   Rhea 15557, 15558; MetaNetX MNXR101959

48. Zinc (Zn+2) ABC transporter, efflux (periplasm) (ZN2abcpp), EC 3.6.3.5
   ATP [cytosol] + H2O [cytosol] + Zinc [cytosol] => ADP [cytosol] + H+ [cytosol] + Phosphate [cytosol] + Zinc [periplasm]
   Genes: k141_57_93 or k141_64_146
   Rhea 20621, 20622; MetaNetX MNXR105277

49. Zinc transport in via permease (no H+) (ZN2tpp)
   Zinc [periplasm] => Zinc [cytosol]
   Genes: k141_1_24
   Rhea 29351, 29352; MetaNetX MNXR105280

50. Zinc (Zn+2) transport out via proton antiport (periplasm) (ZN2t3pp)
   H+ [periplasm] + Zinc [cytosol] => H+ [cytosol] + Zinc [periplasm]
   Genes: k141_57_34
   Rhea 28839, 28840; MetaNetX MNXR105278

51. Zinc (Zn+2) transport via ABC system (periplasm) (ZNabcpp), EC 3.6.3.5
   ATP [cytosol] + H2O [cytosol] + Zinc [periplasm] => ADP [cytosol] + H+ [cytosol] + Phosphate [cytosol] + Zinc [cytosol]
   Genes: k141_49_79 or k141_75_100 or (k141_75_100 and k141_75_40)
   Rhea 29795, 29796; MetaNetX MNXR105281